Nucleotide salvage pathway in Alcaligenes faecalis subsp. faecalis NBRC 13111
Subsystem of AGORA 1.03 Alcaligenes faecalis subsp. faecalis NBRC 13111, a genome-scale metabolic model of Alcaligenes faecalis subsp. faecalis NBRC 13111. It holds 4 reactions and 3 genes.

1. Adenine Phosphoribosyltransferase, EC 2.4.2.7, 2.4.2.8
   Adenine + 5-Phospho-alpha-D-ribose 1-diphosphate -> AMP + Diphosphate  (cytosol)
   Genes: g.239717.CDS.2316

2. Guanine Phosphoribosyltransferase, EC 2.4.2.22, 2.4.2.7, 2.4.2.8
   Guanine + 5-Phospho-alpha-D-ribose 1-diphosphate -> GMP + Diphosphate  (cytosol)
   Genes: g.239717.CDS.977

3. Hypoxanthine Phosphoribosyltransferase (Hypoxanthine), EC 2.4.2.8
   Hypoxanthine + 5-Phospho-alpha-D-ribose 1-diphosphate -> IMP + Diphosphate  (cytosol)

4. uracil phosphoribosyltransferase, EC 2.4.2.9
   5-Phospho-alpha-D-ribose 1-diphosphate + uracil -> Diphosphate + UMP  (cytosol)
   Genes: unknown gene and g.239717.CDS.1181

Genes: g.239717.CDS.2316, g.239717.CDS.977, g.239717.CDS.1181